One subsystem of SRR9220159.asm1 (Gibbons-Lab/2021_microbiome_course_data), a genome-scale metabolic model of an organism or community that the file does not name: 10 reactions and 19 genes.
The model file names no subsystems; reactions are grouped by the subsystem or pathway that their identifiers have in BiGG, VMH, KEGG or MetaCyc, so a group may be only a fragment of its pathway.

- L-Alanine <-> D-Alanine in the cytosol. Alanine racemase (EC 5.1.1.1), encoded by k141_140_71 or k141_206_8 or k141_77_26. Rhea 20249, 20250; KEGG R00401; MetaNetX MNXR95693.
- D-Alanine + FAD + H2O -> FADH2 + Ammonium + Pyruvate in the cytosol. D-Amino acid dehydrogenase (EC 1.4.99.1), encoded by k141_77_25. MetaNetX MNXR97073.
- 2-Oxoglutarate + L-Alanine <-> L-Glutamate + Pyruvate in the cytosol. L-alanine transaminase (EC 2.6.1.2), encoded by k141_106_20 or k141_201_67 or k141_212_14. Rhea 19453, 19454; KEGG R00258; MetaNetX MNXR95698.
- 2-Oxoglutarate + L-Aspartate <-> L-Glutamate + Oxaloacetate in the cytosol. Aspartate transaminase (EC 2.6.1.1), encoded by k141_100_45 or k141_106_20 or k141_140_70 or k141_201_67 or k141_212_14 or k141_41_35 or k141_59_6. Rhea 21824, 21825; KEGG R00355; MetaNetX MNXR96079.
- L-Asparagine + H2O -> L-Aspartate + Ammonium in the periplasm. L-asparaginase (EC 3.5.1.1, 3.5.1.38, 3.5.5.4), encoded by k141_183_11 or k141_258_30. Rhea 21016, 21017; KEGG R00485; MetaNetX MNXR96056.
- L-Asparagine + H2O -> L-Aspartate + Ammonium in the cytosol. L-asparaginase (EC 3.5.1.1, 3.5.1.38, 3.5.5.4), encoded by k141_156_33 or k141_183_11 or k141_258_30 or k141_42_47. Rhea 21016, 21017; KEGG R00485; MetaNetX MNXR96056.
- L-Aspartate + ATP + L-Glutamine + H2O -> AMP + L-Asparagine + L-Glutamate + H+ + Diphosphate in the cytosol. Asparagine synthase (glutamine-hydrolysing) (EC 6.3.5.4), encoded by k141_42_47 or k141_93_14. Rhea 12228, 12229; KEGG R00578; MetaNetX MNXR96059.
- L-Aspartate + ATP + Ammonium -> AMP + L-Asparagine + H+ + Diphosphate in the cytosol. Asparagine synthetase (EC 6.3.1.1, 6.3.5.4), encoded by k141_183_11 or k141_23_29 or k141_93_14. Rhea 11372, 11373; KEGG R00483; MetaNetX MNXR96060.
- L-Aspartate + H2O + O2 -> Hydrogen peroxide + Ammonium + Oxaloacetate in the cytosol. L-aspartate oxidase (EC 1.4.3.16, 1.4.3.2), encoded by k141_126_26. Rhea 19025, 19026; KEGG R00357; MetaNetX MNXR96088.
- L-Aspartate -> Fumarate + Ammonium in the cytosol. L-aspartase (EC 4.3.1.1), encoded by k141_68_134. Rhea 16601, 16602; KEGG R00490; MetaNetX MNXR96099.

Subsystem: Alanine and Aspartate Metabolism